One subsystem of Comamonas testosteroni S28 (Dengtongchu/Genome-metabolic-model), a genome-scale metabolic model of Comamonas testosteroni: 3 reactions and 3 genes.
The model file names no subsystems; reactions are grouped by the subsystem or pathway that their identifiers have in BiGG, VMH, KEGG or MetaCyc, so a group may be only a fragment of its pathway.

reaction | equation | compartment | EC | gene rule | PMID
Acid phosphatase (FMN) | FMN C17H19N4O9P + H2O => Phosphate + Riboflavin C17H20N4O6 | cytosol | 3.1.3.102, 3.1.3.2 | NODE_12_length_164244_cov_71_978562_85 or NODE_7_length_346203_cov_62_913408_271 | -
GTP cyclohydrolase II | GTP + 3 H2O => 2 5 Diamino 6 hydroxy 4 5 phosphoribosylamino pyrimidine + Formate + 2 H+ + Diphosphate | cytosol | - | NODE_8_length_334676_cov_62_136907_37 | -
Diaminohydroxyphosphoribosylaminopyrimidine deaminase | 2 5 Diamino 6 hydroxy 4 5 phosphoribosylamino pyrimidine + H2O + H+ => 5-Amino-6-(5'-phosphoribosylamino)uracil + Ammonium | cytosol | - | - | -

Subsystem: Riboflavin metabolism